One subsystem of Path2Models BMID000000140516, a genome-scale metabolic model of Cellvibrio gilvus (strain ATCC 13127 / NRRL B-14078): 6 reactions and 7 genes.
The model assigns no subsystems; reactions are grouped by the KEGG pathway of their KEGG reaction, so a group may be only a fragment of its pathway. Arrows are two-way because the pipeline did not curate directions.

1. ATP:(R)-glycerate 3-phosphotransferase, EC 2.7.1.31
   H(+) + 3-phospho-D-glycerate + ADP <=> D-glycerate + ATP  (intracellular)
   Genes: Celgi_1414

2. acyl-CoA:1-acyl-sn-glycerol-3-phosphate 2-O-acyltransferase, EC 2.3.1.51
   a 1,2-diacylglycerol-3-phosphate + CoA <=> 1-acyl-sn-glycerol 3-phosphate + acyl-CoA  (intracellular)
   Genes: Celgi_1434 or Celgi_1660

3. ATP:glycerone phosphotransferase, EC 2.7.1.29
   H(+) + ADP + glycerone phosphate <=> ATP + glycerone  (intracellular)
   Genes: Celgi_2126 or Celgi_2127

4. ATP:glycerol 3-phosphotransferase, EC 2.7.1.30
   H(+) + sn-glycerol 3-phosphate(2-) + ADP <=> ATP + alditol  (intracellular)
   Genes: Celgi_0286

5. sn-glycerol-3-phosphate phosphohydrolase, EC 3.1.3.21
   H2O + sn-glycerol 3-phosphate(2-) <=> alditol + phosphate  (intracellular)
   Genes: Celgi_0286

6. Digalactosyl-diacylglycerol galactohydrolase, EC 3.2.1.22
   3-[alpha-D-galactosyl-(1->6)-beta-D-galactosyl]-1,2-diacyl-sn-glycerol + H2O <=> D-galactopyranose + 1,2-diacyl-3-beta-D-galactosyl-sn-glycerol  (intracellular)
   Genes: Celgi_2570

Genes: Celgi_1414, Celgi_1434, Celgi_1660, Celgi_2126, Celgi_2127, Celgi_0286, Celgi_2570

Subsystem: Glycerolipid metabolism